Glycerophospholipid metabolism in Haloquadratum walsbyi (strain DSM 16854 / JCM 12705 / C23)
Subsystem of Path2Models BMID000000142092, a genome-scale metabolic model of Haloquadratum walsbyi (strain DSM 16854 / JCM 12705 / C23). It holds 7 reactions and 11 genes.
The model assigns no subsystems; reactions are grouped by the KEGG pathway of their KEGG reaction, so a group may be only a fragment of its pathway. Arrows are two-way because the pipeline did not curate directions.

- H(+) + CMP + 3-sn-phosphatidyl-L-serine <-> a CDP-diacylglycerol + L-serine in the intracellular. CDP-diacylglycerol:L-serine 3-phosphatidyltransferase (EC 2.7.8.8), encoded by HQRW_RS07135 [Hqrw_2603] or HQRW_RS08080 [Hqrw_2820].
- H(+) + CMP + 3-(3-sn-phosphatidyl)-sn-glycerol 1-phosphate <-> a CDP-diacylglycerol + sn-glycerol 3-phosphate(2-) in the intracellular. CDP-diacylglycerol:sn-glycerol-3-phosphate 3-phosphatidyltransferase (EC 2.7.8.5), encoded by HQRW_RS03985 [Hqrw_1853] or HQRW_RS12965 [Hqrw_3886].
- H2O + sn-glycero-3-phosphoethanolamine zwitterion <-> H(+) + ethanolamine + sn-glycerol 3-phosphate(2-) in the intracellular. sn-Glycero-3-phosphoethanolamine glycerophosphohydrolase (EC 3.1.4.2, 3.1.4.46), encoded by HQRW_RS06005 [Hqrw_2318] or HQRW_RS07315 [Hqrw_2641].
- ethanolamine + 3-sn-phosphatidyl-L-serine <-> sn-glycero-3-phosphoethanolamine zwitterion + L-serine in the intracellular. L-1-phosphatidylethanolamine:L-serine phosphatidyltransferase (EC 2.7.8.29), encoded by HQRW_RS13185 [Hqrw_3932].
- H(+) + 3-sn-phosphatidyl-L-serine <-> CO(2) + sn-glycero-3-phosphoethanolamine zwitterion in the intracellular. Phsophatidyl-L-serine carboxy-lyase (EC 4.1.1.65), encoded by HQRW_RS13185 [Hqrw_3932].
- H(+) + sn-glycerol 3-phosphate(2-) + FAD <-> H(+) + FADH2 + glycerone phosphate in the intracellular. sn-Glycerol-3-phosphate:(acceptor) 2-oxidoreductase (EC 1.1.5.3, 1.1.99.5), encoded by glpA [Hqrw_1857] or glpB [Hqrw_1858] or HQRW_RS04015 [Hqrw_1859] or HQRW_RS08930 [Hqrw_3006].
- H2O + L-alpha-glycerophosphocholine <-> H(+) + sn-glycerol 3-phosphate(2-) + choline in the intracellular. sn-Glycero-3-phosphocholine glycerophosphohydrolase (EC 3.1.4.2, 3.1.4.46), encoded by HQRW_RS06005 [Hqrw_2318] or HQRW_RS07315 [Hqrw_2641].

Genes: HQRW_RS07135, HQRW_RS08080, HQRW_RS06005, HQRW_RS07315, glpA, glpB, HQRW_RS04015, HQRW_RS08930, HQRW_RS13185, HQRW_RS03985, HQRW_RS12965